A KEGG organism pathway
Organism: Salmonella enterica subsp. enterica serovar Typhimurium 14028S (Prokaryotes > Bacteria > Enterobacteria > Salmonella) (part 5 of 10)
Projected from a reference pathway through KEGG orthologs, so not all of it need apply to this organism.

Reaction sequence 53
2. Agmatine <=> Putrescine. Agmatine + H2O <=> Putrescine + Urea (R01157, EC 3.5.3.11). Catalysed by agmatinase: speB (STM14_3720).
3. New starting compound: S-Adenosyl-L-methionine <=> S-Adenosylmethioninamine. S-Adenosyl-L-methionine + H+ <=> S-Adenosylmethioninamine + CO2 (R00178, EC 4.1.1.50). Catalysed by S-adenosylmethionine decarboxylase: speD (STM14_0197).
4. S-Adenosylmethioninamine + Putrescine <=> Spermidine. S-Adenosylmethioninamine + Putrescine <=> 5'-Methylthioadenosine + Spermidine (R01920, EC 2.5.1.16). Catalysed by spermidine synthase: speE (STM14_0198).

Reaction sequence 54
1. D-Ribulose 5-phosphate <=> D-Arabinose 5-phosphate. D-Arabinose 5-phosphate <=> D-Ribulose 5-phosphate (R01530, EC 5.3.1.13). Catalysed by arabinose-5-phosphate isomerase: yrbH (STM14_4003).
2. D-Arabinose 5-phosphate <=> 3-Deoxy-D-manno-octulosonate 8-phosphate. 3-Deoxy-D-manno-octulosonate 8-phosphate + Orthophosphate <=> Phosphoenolpyruvate + D-Arabinose 5-phosphate + H2O (R03254, EC 2.5.1.55). Catalysed by 2-dehydro-3-deoxyphosphooctonate aldolase (KDO 8-P synthase): kdsA (STM14_2142).
3. 3-Deoxy-D-manno-octulosonate 8-phosphate <=> 3-Deoxy-D-manno-octulosonate. 3-Deoxy-D-manno-octulosonate 8-phosphate + H2O <=> 3-Deoxy-D-manno-octulosonate + Orthophosphate (R03350, EC 3.1.3.45). Catalysed by 3-deoxy-D-manno-octulosonate 8-phosphate phosphatase (KDO 8-P phosphatase): yrbI (STM14_4004).
4. 3-Deoxy-D-manno-octulosonate <=> CMP-3-deoxy-D-manno-octulosonate. CTP + 3-Deoxy-D-manno-octulosonate <=> Diphosphate + CMP-3-deoxy-D-manno-octulosonate (R03351, EC 2.7.7.38). Catalysed by 3-deoxy-manno-octulosonate cytidylyltransferase (CMP-KDO synthetase): kdsB (STM14_1117).

Reaction sequence 55
1. D-Ribulose 5-phosphate + Formaldehyde <=> D-arabino-Hex-3-ulose 6-phosphate (R05338, EC 4.1.2.43). Catalysed by 3-hexulose-6-phosphate synthase: STM14_3320.
2. D-arabino-Hex-3-ulose 6-phosphate <=> D-Fructose 6-phosphate (R05339, EC 5.3.1.27). Catalysed by 6-phospho-3-hexuloisomerase: STM14_3321.
3. D-Fructose 6-phosphate <=> D-Fructose 1,6-bisphosphate. Reaction R00756 (pfkA, pfkB), as in step 3 of reaction sequence 11.
4. D-Fructose 1,6-bisphosphate <=> D-Glyceraldehyde 3-phosphate. Reaction R01068 (fba, fbaB), as in step 4 of reaction sequence 11.

Reaction sequence 56
1. Sulfate <=> Adenylyl sulfate. ATP + Sulfate <=> Diphosphate + Adenylyl sulfate (R00529, EC 2.7.7.4). Catalysed by sulfate adenylyltransferase subunit 1: cysN (STM14_3538); sulfate adenylyltransferase subunit 2: cysD (STM14_3539).
2. Adenylyl sulfate <=> 3'-Phosphoadenylyl sulfate. ATP + Adenylyl sulfate <=> ADP + 3'-Phosphoadenylyl sulfate (R00509, EC 2.7.1.25). Catalysed by adenylylsulfate kinase: cysC (STM14_3537).
3. 3'-Phosphoadenylyl sulfate <=> Sulfite. Thioredoxin + 3'-Phosphoadenylyl sulfate <=> Thioredoxin disulfide + Sulfite + Adenosine 3',5'-bisphosphate (R02021, EC 1.8.4.8). Catalysed by phosphoadenosine phosphosulfate reductase: cysH (STM14_3551).
4. Sulfite <=> Hydrogen sulfide. Hydrogen sulfide + 3 NADP+ + 3 H2O <=> Sulfite + 3 NADPH + 3 H+ (R00858, EC 1.8.1.2). Catalysed by sulfite reductase (NADPH) flavoprotein alpha-component: cysJ (STM14_3553); sulfite reductase (NADPH) hemoprotein beta-component: cysI (STM14_3552); anaerobic sulfite reductase subunit C: asrC (STM14_3128); anaerobic sulfite reductase subunit A: asrA (STM14_3126); anaerobic sulfite reductase subunit B: asrB (STM14_3127).

Reaction sequence 57
1. Glycine + Lipoylprotein <=> [Protein]-S8-aminomethyldihydrolipoyllysine + CO2 (R03425, EC 1.4.4.2). Catalysed by glycine cleavage system P protein (glycine dehydrogenase): gcvP (STM14_3687).
2. [Protein]-S8-aminomethyldihydrolipoyllysine + Tetrahydrofolate <=> Dihydrolipoylprotein + 5,10-Methylenetetrahydrofolate + Ammonia (R04125, EC 2.1.2.10). Catalysed by glycine cleavage system T protein (aminomethyltransferase): gcvT (STM14_3689).
3. Dihydrolipoylprotein <=> Lipoylprotein. Dihydrolipoylprotein + NAD+ <=> Lipoylprotein + NADH + H+ (R03815, EC 1.8.1.4). Catalysed by dihydrolipoyl dehydrogenase: lpdA.
4. From the substrate of step 2: Glycine + Tetrahydrofolate <=> Ammonia + 5,10-Methylenetetrahydrofolate. Glycine + Tetrahydrofolate + NAD+ <=> 5,10-Methylenetetrahydrofolate + Ammonia + CO2 + NADH + H+ (R01221, EC 1.4.1.27). Catalysed by glycine cleavage system P protein (glycine dehydrogenase): gcvP; dihydrolipoyl dehydrogenase: lpdA; glycine cleavage system T protein (aminomethyltransferase): gcvT; glycine cleavage system H protein: gcvH (STM14_3688).

Reaction sequence 58
1. D-Galactose <=> alpha-D-Galactose (R10619, EC 5.1.3.3). Catalysed by aldose 1-epimerase: galM (STM14_0898), yihR (STM14_4833).
2. alpha-D-Galactose <=> alpha-D-Galactose 1-phosphate. ATP + alpha-D-Galactose <=> ADP + alpha-D-Galactose 1-phosphate (R01092, EC 2.7.1.6). Catalysed by galactokinase: galK (STM14_0899).
3. alpha-D-Galactose 1-phosphate + UDP-glucose <=> UDP-alpha-D-galactose + D-Glucose 1-phosphate. UDP-glucose + alpha-D-Galactose 1-phosphate <=> D-Glucose 1-phosphate + UDP-alpha-D-galactose (R00955, EC 2.7.7.12). Catalysed by UDPglucose--hexose-1-phosphate uridylyltransferase: galT (STM14_0900).
4. UDP-alpha-D-galactose <=> UDP-glucose. UDP-glucose <=> UDP-alpha-D-galactose (R00291, EC 5.1.3.2). Catalysed by UDP-glucose 4-epimerase: galE (STM14_0901).

Reaction sequence 59
1. 3-Methyl-2-oxobutanoic acid + Acetyl-CoA <=> alpha-Isopropylmalate. alpha-Isopropylmalate + CoA <=> Acetyl-CoA + 3-Methyl-2-oxobutanoic acid + H2O (R01213, EC 2.3.3.13). Catalysed by 2-isopropylmalate synthase: leuA (STM14_0134).
2. alpha-Isopropylmalate => (2R,3S)-3-Isopropylmalate. alpha-Isopropylmalate <=> 2-Isopropylmaleate + H2O (R03968, EC 4.2.1.33). Catalysed by 3-isopropylmalate/(R)-2-methylmalate dehydratase large subunit: leuC (STM14_0132), STM14_0385; 3-isopropylmalate/(R)-2-methylmalate dehydratase small subunit: leuD (STM14_0131), STM14_0386. Then: (2R,3S)-3-Isopropylmalate <=> 2-Isopropylmaleate + H2O (R04001, EC 4.2.1.33). Catalysed by 3-isopropylmalate/(R)-2-methylmalate dehydratase large subunit: leuC, STM14_0385; 3-isopropylmalate/(R)-2-methylmalate dehydratase small subunit: leuD, STM14_0386.
3. (2R,3S)-3-Isopropylmalate <=> 4-Methyl-2-oxopentanoate. (2R,3S)-3-Isopropylmalate + NAD+ <=> (2S)-2-Isopropyl-3-oxosuccinate + NADH + H+ (R04426, EC 1.1.1.85). Catalysed by 3-isopropylmalate dehydrogenase: leuB (STM14_0133). Then: 4-Methyl-2-oxopentanoate + CO2 <=> (2S)-2-Isopropyl-3-oxosuccinate (R01652). Non-enzymatic.

Reaction sequence 60 (genes listed for only part of it)
1. Acetyl-CoA <=> Malonyl-CoA. ATP + Acetyl-CoA + HCO3- <=> ADP + Orthophosphate + Malonyl-CoA (R00742, EC 6.4.1.2). Catalysed by acetyl-CoA carboxylase, biotin carboxylase subunit: accC (STM14_4077); acetyl-CoA carboxylase carboxyl transferase subunit alpha: accA (STM14_0274); acetyl-CoA carboxylase carboxyl transferase subunit beta: accD (STM14_2914); acetyl-CoA carboxylase biotin carboxyl carrier protein: accB (STM14_4076).
2. Malonyl-CoA <=> Malonyl-[acyl-carrier protein]. Malonyl-CoA + Acyl-carrier protein <=> CoA + Malonyl-[acyl-carrier protein] (R01626, EC 2.3.1.39). Catalysed by [acyl-carrier-protein] S-malonyltransferase: fabD (STM14_1367).
3. From the substrate of step 1: Acetyl-CoA <=> Acetyl-[acyl-carrier protein]. Reaction R01624. No gene is listed for this step.
4. Acetyl-[acyl-carrier protein] + Malonyl-[acyl-carrier protein] <=> Acetoacetyl-[acp]. Reaction R04355 (fabB, fabF), as in step 1 of reaction sequence 1.
Alternative to steps 3-4: Acetyl-CoA + Malonyl-[acyl-carrier protein] <=> Acetoacetyl-[acp]. Acetyl-CoA + Malonyl-[acyl-carrier protein] <=> Acetoacetyl-[acp] + CoA + CO2 (R10707, EC 2.3.1.180). Catalysed by 3-oxoacyl-[acyl-carrier-protein] synthase III: fabH (STM14_1366).

Reaction sequence 61
1. Pyruvate + Thiamin diphosphate => 2-(alpha-Hydroxyethyl)thiamine diphosphate. Pyruvate + Thiamin diphosphate <=> 2-(alpha-Hydroxyethyl)thiamine diphosphate + CO2 (R00014, EC 1.2.4.1, 2.2.1.6). Catalysed by pyruvate dehydrogenase E1 component: aceE (STM14_0183); acetolactate synthase I/II/III large subunit: ilvI, ilvB, ilvG; acetolactate synthase I/III small subunit: ilvH, ilvN; acetolactate synthase II small subunit: ilvM.
2. 2-(alpha-Hydroxyethyl)thiamine diphosphate + Enzyme N6-(lipoyl)lysine <=> [Dihydrolipoyllysine-residue acetyltransferase] S-acetyldihydrolipoyllysine + Thiamin diphosphate (R03270, EC 1.2.4.1). Catalysed by pyruvate dehydrogenase E1 component: aceE.
3. [Dihydrolipoyllysine-residue acetyltransferase] S-acetyldihydrolipoyllysine => Acetyl-CoA + Enzyme N6-(dihydrolipoyl)lysine. Acetyl-CoA + Enzyme N6-(dihydrolipoyl)lysine <=> CoA + [Dihydrolipoyllysine-residue acetyltransferase] S-acetyldihydrolipoyllysine (R02569, EC 2.3.1.12). Catalysed by pyruvate dehydrogenase E2 component (dihydrolipoyllysine-residue acetyltransferase): aceF (STM14_0184).
Alternative to steps 1-3: Pyruvate <=> Acetyl-CoA. Pyruvate + CoA + NAD+ <=> Acetyl-CoA + CO2 + NADH + H+ (R00209, EC 1.2.1.104). Catalysed by pyruvate dehydrogenase E1 component: aceE; dihydrolipoyl dehydrogenase: lpdA; pyruvate dehydrogenase E2 component (dihydrolipoyllysine-residue acetyltransferase): aceF. Alternatively: 2 Reduced ferredoxin + Acetyl-CoA + CO2 + 2 H+ <=> 2 Oxidized ferredoxin + Pyruvate + CoA (R01196, EC 1.2.7.1). Catalysed by pyruvate-ferredoxin/flavodoxin oxidoreductase: nifJ (STM14_1995). Alternatively: Pyruvate + CoA + Oxidized flavodoxin <=> Acetyl-CoA + CO2 + Reduced flavodoxin (R10866, EC 1.2.8.1). Catalysed by pyruvate-ferredoxin/flavodoxin oxidoreductase: nifJ.
4. Enzyme N6-(dihydrolipoyl)lysine <=> Enzyme N6-(lipoyl)lysine. Reaction R07618 (lpdA), as in step 6 of reaction sequence 6.

Reaction sequence 62
1. D-Glucose 1-phosphate <=> dTDP-glucose. dTTP + D-Glucose 1-phosphate <=> Diphosphate + dTDP-glucose (R02328, EC 2.7.7.24). Catalysed by glucose-1-phosphate thymidylyltransferase: rfbA (STM14_2589).
2. dTDP-glucose <=> dTDP-4-oxo-6-deoxy-D-glucose. dTDP-glucose <=> dTDP-4-oxo-6-deoxy-D-glucose + H2O (R06513, EC 4.2.1.46). Catalysed by dTDP-glucose 4,6-dehydratase: rfbB (STM14_2591), rffG (STM14_4720).
3. dTDP-4-oxo-6-deoxy-D-glucose <=> dTDP-4-dehydro-beta-L-rhamnose (R06514, EC 5.1.3.13). Catalysed by dTDP-4-dehydrorhamnose 3,5-epimerase: rfbC (STM14_2588).
4. dTDP-4-dehydro-beta-L-rhamnose <=> dTDP-L-rhamnose. dTDP-L-rhamnose + NADP+ <=> dTDP-4-dehydro-beta-L-rhamnose + NADPH + H+ (R02777, EC 1.1.1.133). Catalysed by dTDP-4-dehydrorhamnose reductase: rfbD (STM14_2590).

Reaction sequence 63
1. Octanoyl-[acp] <=> [Lipoyl-carrier protein E2]-N6-octanoyl-L-lysine. Octanoyl-[acp] + Lipoyl-carrier protein E2 <=> [Lipoyl-carrier protein E2]-N6-octanoyl-L-lysine + Acyl-carrier protein (R12427, EC 2.3.1.181). Catalysed by lipoyl(octanoyl) transferase: lipB (STM14_0741).
2. [Lipoyl-carrier protein E2]-N6-octanoyl-L-lysine <=> Enzyme N6-(dihydrolipoyl)lysine. [Lipoyl-carrier protein E2]-N6-octanoyl-L-lysine + [Fe-S] cluster scaffold protein carrying a [4Fe-4S]2+ cluster + 2 S-Adenosyl-L-methionine + 2 Reduced [2Fe-2S] ferredoxin + 8 H+ <=> Enzyme N6-(dihydrolipoyl)lysine + [Fe-S] cluster scaffold protein + 2 Hydrogen sulfide + 4 Fe2+ + 2 L-Methionine + 2 5'-Deoxyadenosine + 2 Oxidized [2Fe-2S] ferredoxin (R12423, EC 2.8.1.8). Catalysed by lipoyl synthase: lipA (STM14_0737).
3. From the substrate of step 1: Octanoyl-[acp] <=> [Glycine cleavage system H]-N6-octanoyl-L-lysine. Octanoyl-[acp] + Glycine cleavage system H <=> [Glycine cleavage system H]-N6-octanoyl-L-lysine + Acyl-carrier protein (R12428, EC 2.3.1.181). Catalysed by lipoyl(octanoyl) transferase: lipB.
4. [Glycine cleavage system H]-N6-octanoyl-L-lysine <=> Dihydrolipoylprotein. [Glycine cleavage system H]-N6-octanoyl-L-lysine + [Fe-S] cluster scaffold protein carrying a [4Fe-4S]2+ cluster + 2 S-Adenosyl-L-methionine + 2 Reduced [2Fe-2S] ferredoxin + 8 H+ <=> Dihydrolipoylprotein + [Fe-S] cluster scaffold protein + 2 Hydrogen sulfide + 4 Fe2+ + 2 L-Methionine + 2 5'-Deoxyadenosine + 2 Oxidized [2Fe-2S] ferredoxin (R12424, EC 2.8.1.8). Catalysed by lipoyl synthase: lipA.

Reaction sequence 64
1. 5-(2-Hydroxyethyl)-4-methylthiazole <=> 4-Methyl-5-(2-phosphooxyethyl)thiazole. ATP + 5-(2-Hydroxyethyl)-4-methylthiazole <=> ADP + 4-Methyl-5-(2-phosphooxyethyl)thiazole (R04448, EC 2.7.1.50). Catalysed by hydroxyethylthiazole kinase: thiM (STM14_2648).
2. New starting compound: 4-Amino-5-hydroxymethyl-2-methylpyrimidine <=> 4-Amino-2-methyl-5-(phosphooxymethyl)pyrimidine. ATP + 4-Amino-5-hydroxymethyl-2-methylpyrimidine <=> ADP + 4-Amino-2-methyl-5-(phosphooxymethyl)pyrimidine (R03471, EC 2.7.1.49). Catalysed by hydroxymethylpyrimidine/phosphomethylpyrimidine kinase: thiD.
3. 4-Amino-2-methyl-5-(phosphooxymethyl)pyrimidine <=> 4-Amino-5-hydroxymethyl-2-methylpyrimidine diphosphate. Reaction R04509 (thiD), as in step 7 of reaction sequence 20.
4. 4-Amino-5-hydroxymethyl-2-methylpyrimidine diphosphate + 4-Methyl-5-(2-phosphooxyethyl)thiazole <=> Thiamin monophosphate. 4-Amino-5-hydroxymethyl-2-methylpyrimidine diphosphate + 4-Methyl-5-(2-phosphooxyethyl)thiazole <=> Diphosphate + Thiamin monophosphate (R03223, EC 2.5.1.3). Catalysed by thiamine-phosphate pyrophosphorylase: thiE.

Reaction sequence 65
1. D-Glucose 1-phosphate <=> dTDP-glucose. Reaction R02328 (rfbA), as in step 1 of reaction sequence 62.
2. dTDP-glucose <=> dTDP-4-oxo-6-deoxy-D-glucose. Reaction R06513 (rfbB, rffG), as in step 2 of reaction sequence 62.
3. dTDP-4-oxo-6-deoxy-D-glucose <=> dTDP-4-amino-4,6-dideoxy-D-galactose. dTDP-4-amino-4,6-dideoxy-D-galactose + 2-Oxoglutarate <=> dTDP-4-oxo-6-deoxy-D-glucose + L-Glutamate (R04438, EC 2.6.1.59). Catalysed by dTDP-4-amino-4,6-dideoxygalactose transaminase: wecE (STM14_4723).
4. dTDP-4-amino-4,6-dideoxy-D-galactose <=> dTDP-4-acetamido-4,6-dideoxy-alpha-D-galactose. Acetyl-CoA + dTDP-4-amino-4,6-dideoxy-D-galactose <=> CoA + dTDP-4-acetamido-4,6-dideoxy-alpha-D-galactose (R10142, EC 2.3.1.210). Catalysed by dTDP-4-amino-4,6-dideoxy-D-galactose acyltransferase: wecD (STM14_4722).

Reaction sequence 66
1. 3-Phospho-D-glycerate <=> 3-Phosphonooxypyruvate. 3-Phospho-D-glycerate + NAD+ <=> 3-Phosphonooxypyruvate + NADH + H+ (R01513, EC 1.1.1.95). Catalysed by D-3-phosphoglycerate dehydrogenase / 2-oxoglutarate reductase: serA (STM14_3699).
2. 3-Phosphonooxypyruvate <=> O-Phospho-L-serine. O-Phospho-L-serine + 2-Oxoglutarate <=> 3-Phosphonooxypyruvate + L-Glutamate (R04173, EC 2.6.1.52). Catalysed by phosphoserine aminotransferase: serC.
3. O-Phospho-L-serine <=> L-Serine. O-Phospho-L-serine + H2O <=> L-Serine + Orthophosphate (R00582, EC 3.1.3.3). Catalysed by phosphoserine phosphatase: serB (STM14_5499).

Reaction sequence 67
1. Chorismate <=> Prephenate (R01715, EC 5.4.99.5). Catalysed by chorismate mutase: STM14_1531; chorismate mutase / prephenate dehydratase: pheA (STM14_3268); chorismate mutase / prephenate dehydrogenase: tyrA (STM14_3270).
2. Prephenate <=> Phenylpyruvate. Prephenate <=> Phenylpyruvate + H2O + CO2 (R01373, EC 4.2.1.51). Catalysed by chorismate mutase / prephenate dehydratase: pheA.
3. Phenylpyruvate <=> L-Phenylalanine. L-Phenylalanine + 2-Oxoglutarate <=> Phenylpyruvate + L-Glutamate (R00694, EC 2.6.1.1, 2.6.1.57, 2.6.1.9). Catalysed by aspartate aminotransferase: aspC (STM14_1128); histidinol-phosphate aminotransferase: hisC; aromatic-amino-acid transaminase: tyrB (STM14_5106).

Reaction sequence 68
1. Chorismate <=> Prephenate. Reaction R01715 (STM14_1531, pheA, tyrA), as in step 1 of reaction sequence 67.
2. Prephenate <=> 3-(4-Hydroxyphenyl)pyruvate. Prephenate + NAD+ <=> 3-(4-Hydroxyphenyl)pyruvate + CO2 + NADH + H+ (R01728, EC 1.3.1.12). Catalysed by chorismate mutase / prephenate dehydrogenase: tyrA.
3. 3-(4-Hydroxyphenyl)pyruvate <=> L-Tyrosine. L-Tyrosine + 2-Oxoglutarate <=> 3-(4-Hydroxyphenyl)pyruvate + L-Glutamate (R00734, EC 2.6.1.1, 2.6.1.57, 2.6.1.9). Catalysed by aspartate aminotransferase: aspC; histidinol-phosphate aminotransferase: hisC; aromatic-amino-acid transaminase: tyrB.

Reaction sequence 69
1. L-Glutamate <=> L-Glutamyl 5-phosphate. ATP + L-Glutamate <=> ADP + L-Glutamyl 5-phosphate (R00239, EC 2.7.2.11). Catalysed by glutamate 5-kinase: proB (STM14_0378).
2. L-Glutamyl 5-phosphate <=> L-Glutamate 5-semialdehyde. L-Glutamate 5-semialdehyde + Orthophosphate + NADP+ <=> L-Glutamyl 5-phosphate + NADPH + H+ (R03313, EC 1.2.1.41). Catalysed by glutamate-5-semialdehyde dehydrogenase: proA (STM14_0379).
3. L-Glutamate 5-semialdehyde <=> (S)-1-Pyrroline-5-carboxylate. L-Glutamate 5-semialdehyde <=> (S)-1-Pyrroline-5-carboxylate + H2O (R03314). Non-enzymatic.
4. (S)-1-Pyrroline-5-carboxylate <=> L-Proline. L-Proline + NADP+ <=> (S)-1-Pyrroline-5-carboxylate + NADPH + H+ (R01251, EC 1.5.1.2). Catalysed by pyrroline-5-carboxylate reductase: proC (STM14_0456).

Reaction sequence 70
1. alpha-D-Glucose <=> alpha-D-Glucose 6-phosphate. Reaction R01786 (glk), as in step 1 of reaction sequence 11.
2. alpha-D-Glucose 6-phosphate <=> D-Glucose 1-phosphate. D-Glucose 1-phosphate <=> alpha-D-Glucose 6-phosphate (R00959, EC 5.4.2.2). Catalysed by phosphoglucomutase: pgm (STM14_0815).
3. D-Glucose 1-phosphate <=> UDP-glucose. UTP + D-Glucose 1-phosphate <=> Diphosphate + UDP-glucose (R00289, EC 2.7.7.9). Catalysed by UTP--glucose-1-phosphate uridylyltransferase: galU (STM14_2118), galF (STM14_2592).

Reaction sequence 71
1. Phosphatidate <=> CDP-diacylglycerol. CTP + Phosphatidate <=> Diphosphate + CDP-diacylglycerol (R01799, EC 2.7.7.41). Catalysed by phosphatidate cytidylyltransferase: cdsA (STM14_0264).
2. CDP-diacylglycerol <=> Phosphatidylserine. CDP-diacylglycerol + L-Serine <=> CMP + Phosphatidylserine (R01800, EC 2.7.8.8). Catalysed by CDP-diacylglycerol---serine O-phosphatidyltransferase: pssA (STM14_3250).
3. Phosphatidylserine <=> Phosphatidylethanolamine. Phosphatidylserine <=> Phosphatidylethanolamine + CO2 (R02055, EC 4.1.1.65). Catalysed by phosphatidylserine decarboxylase: psd (STM14_5229).

Reaction sequence 72
1. Carbamoyl phosphate + L-Ornithine <=> L-Citrulline. Carbamoyl phosphate + L-Ornithine <=> Orthophosphate + L-Citrulline (R01398, EC 2.1.3.3). Catalysed by ornithine carbamoyltransferase: STM14_5358, argI (STM14_5364).
2. L-Citrulline + L-Aspartate <=> N-(L-Arginino)succinate. ATP + L-Citrulline + L-Aspartate <=> AMP + Diphosphate + N-(L-Arginino)succinate (R01954, EC 6.3.4.5). Catalysed by argininosuccinate synthase: argG (STM14_3973).
3. N-(L-Arginino)succinate <=> L-Arginine + Fumarate. N-(L-Arginino)succinate <=> Fumarate + L-Arginine (R01086, EC 4.3.2.1). Catalysed by argininosuccinate lyase: argH (STM14_4958).

Reaction sequence 73
1. 6-Sulfo-beta-D-quinovose <=> 6-Deoxy-6-sulfo-D-fructose (R10765, EC 5.3.1.31). Catalysed by sulfoquinovose isomerase: yihS (STM14_4834).
2. 6-Deoxy-6-sulfo-D-fructose <=> 6-Deoxy-6-sulfo-D-fructose 1-phosphate. ATP + 6-Deoxy-6-sulfo-D-fructose <=> ADP + 6-Deoxy-6-sulfo-D-fructose 1-phosphate (R10970, EC 2.7.1.184). Catalysed by sulfofructose kinase: yihV (STM14_4838).
3. 6-Deoxy-6-sulfo-D-fructose 1-phosphate <=> (2S)-3-Sulfolactaldehyde. 6-Deoxy-6-sulfo-D-fructose 1-phosphate <=> Glycerone phosphate + (2S)-3-Sulfolactaldehyde (R10760, EC 4.1.2.57). Catalysed by sulfofructosephosphate aldolase: yihT (STM14_4835).
4. (2S)-3-Sulfolactaldehyde <=> (2S)-2,3-Dihydroxypropane-1-sulfonate. (2S)-2,3-Dihydroxypropane-1-sulfonate + NAD+ <=> (2S)-3-Sulfolactaldehyde + NADH + H+ (R10719, EC 1.1.1.373). Catalysed by 4-hydroxybutyrate dehydrogenase / sulfolactaldehyde 3-reductase: yihU (STM14_4836).

Reaction sequence 74
1. D-Fructose 6-phosphate <=> D-Mannose 6-phosphate. D-Mannose 6-phosphate <=> D-Fructose 6-phosphate (R00772, EC 5.3.1.8). Catalysed by mannose-6-phosphate isomerase: manA (STM14_1769).
2. D-Mannose 6-phosphate <=> D-Mannose 1-phosphate (R01818, EC 5.4.2.8). Catalysed by phosphomannomutase: rfbK (STM14_2577), cpsG (STM14_2598).
3. D-Mannose 1-phosphate <=> GDP-mannose. GTP + D-Mannose 1-phosphate <=> Diphosphate + GDP-mannose (R00885, EC 2.7.7.13). Catalysed by mannose-1-phosphate guanylyltransferase: rfbM (STM14_2578), manC (STM14_2600).

Reaction sequence 75
1. L-Serine <=> O-Acetyl-L-serine. L-Serine + Acetyl-CoA <=> O-Acetyl-L-serine + CoA (R00586, EC 2.3.1.30). Catalysed by serine O-acetyltransferase: cysE (STM14_4459).
2. O-Acetyl-L-serine + Hydrogen sulfide <=> L-Cysteine. O-Acetyl-L-serine + Hydrogen sulfide <=> L-Cysteine + Acetate (R00897, EC 2.5.1.47). Catalysed by cysteine synthase: STM14_0542, cysK (STM14_2985).

Reaction sequence 76 (genes listed for only part of it)
1. Dimethylallyl diphosphate + Isopentenyl diphosphate <=> Geranyl diphosphate. Dimethylallyl diphosphate + Isopentenyl diphosphate <=> Diphosphate + Geranyl diphosphate (R01658, EC 2.5.1.1). Catalysed by farnesyl diphosphate synthase: ispA (STM14_0501).
2. Geranyl diphosphate + Isopentenyl diphosphate <=> trans,trans-Farnesyl diphosphate. Geranyl diphosphate + Isopentenyl diphosphate <=> Diphosphate + trans,trans-Farnesyl diphosphate (R02003, EC 2.5.1.10). Catalysed by farnesyl diphosphate synthase: ispA.
3. trans,trans-Farnesyl diphosphate + Isopentenyl diphosphate <=> Geranylgeranyl diphosphate. Reaction R02061. No gene is listed for this step.

Reaction sequence 77
1. L-Glutamate <=> gamma-L-Glutamyl-L-cysteine. ATP + L-Glutamate + L-Cysteine <=> ADP + Orthophosphate + gamma-L-Glutamyl-L-cysteine (R00894, EC 6.3.2.2). Catalysed by glutamate---cysteine ligase: gshA (STM14_3403); glutamate---cysteine ligase / carboxylate-amine ligase: ybdK (STM14_0680).
2. gamma-L-Glutamyl-L-cysteine <=> Glutathione. ATP + gamma-L-Glutamyl-L-cysteine + Glycine <=> ADP + Orthophosphate + Glutathione (R00497, EC 6.3.2.3). Catalysed by glutathione synthase: gshB (STM14_3739).

Reaction sequence 78
1. Acetyl-CoA <=> Acetyl phosphate. Acetyl-CoA + Orthophosphate <=> CoA + Acetyl phosphate (R00230, EC 2.3.1.8). Catalysed by phosphotransacetylase: eutD (STM14_3024); phosphate acetyltransferase: pta (STM14_2883).
2. Acetyl phosphate <=> Acetate. ATP + Acetate <=> ADP + Acetyl phosphate (R00315, EC 2.7.2.1). Catalysed by acetate kinase: ackA (STM14_2882).

Reaction sequence 79
1. Starch <=> D-Glucose 1-phosphate. Starch + Orthophosphate <=> Amylose + D-Glucose 1-phosphate (R02111, EC 2.4.1.1). Catalysed by glycogen phosphorylase: malP (STM14_4232), glgP (STM14_4254); 4-alpha-glucanotransferase: malQ (STM14_4231); glycogen debranching enzyme: glgX (STM14_4257).
2. D-Glucose 1-phosphate <=> D-Glucose 6-phosphate (R08639, EC 5.4.2.2). Catalysed by phosphoglucomutase: pgm.

Reaction sequence 80
1. GDP-mannose <=> GDP-4-dehydro-6-deoxy-D-mannose. GDP-mannose <=> GDP-4-dehydro-6-deoxy-D-mannose + H2O (R00888, EC 4.2.1.47). Catalysed by GDPmannose 4,6-dehydratase: gmd (STM14_2604).
2. GDP-4-dehydro-6-deoxy-D-mannose <=> GDP-L-fucose. GDP-L-fucose + NADP+ <=> GDP-4-dehydro-6-deoxy-D-mannose + NADPH + H+ (R05692, EC 1.1.1.271). Catalysed by GDP-L-fucose synthase: wcaG (STM14_2603).

Reaction sequence 81
1. UDP-N-acetyl-alpha-D-glucosamine <=> UDP-N-acetyl-D-mannosamine (R00420, EC 5.1.3.14). Catalysed by UDP-N-acetylglucosamine 2-epimerase (non-hydrolysing): wecB (STM14_4718).
2. UDP-N-acetyl-D-mannosamine <=> UDP-N-acetyl-D-mannosaminouronate. UDP-N-acetyl-D-mannosamine + 2 NAD+ + H2O <=> UDP-N-acetyl-D-mannosaminouronate + 2 NADH + 2 H+ (R03317, EC 1.1.1.336). Catalysed by UDP-N-acetyl-D-mannosaminuronic acid dehydrogenase: wecC (STM14_4719).

Reaction sequence 82
1. Uroporphyrinogen III <=> Precorrin 2. Reaction R03194 (cysG, hemX), as in step 6 of reaction sequence 23.
2. Precorrin 2 <=> Sirohydrochlorin. Reaction R03947 (cysG), as in step 7 of reaction sequence 23.
3. Sirohydrochlorin <=> Cobalt-sirohydrochlorin. Sirohydrochlorin + Cobalt ion <=> Cobalt-sirohydrochlorin + 2 H+ (R05807, EC 4.99.1.3). Catalysed by sirohydrochlorin cobaltochelatase: cbiK (STM14_2513).
4. Cobalt-sirohydrochlorin <=> Cobalt-factor III. Cobalt-sirohydrochlorin + S-Adenosyl-L-methionine <=> Cobalt-factor III + S-Adenosyl-L-homocysteine (R05808, EC 2.1.1.151). Catalysed by precorrin-2/cobalt-factor-2 C20-methyltransferase: cbiL (STM14_2512).
5. Cobalt-factor III <=> Cobalt-precorrin 4. S-Adenosyl-L-methionine + Cobalt-factor III + Reduced acceptor <=> S-Adenosyl-L-homocysteine + Cobalt-precorrin 4 + Acceptor (R11580, EC 2.1.1.272). Catalysed by precorrin-3B C17-methyltransferase / cobalt-factor III methyltransferase: cbiH (STM14_2515).
6. Cobalt-precorrin 4 <=> Cobalt-precorrin 5A. Cobalt-precorrin 4 + S-Adenosyl-L-methionine <=> Cobalt-precorrin 5A + S-Adenosyl-L-homocysteine (R05810, EC 2.1.1.271). Catalysed by precorrin-4/cobalt-precorrin-4 C11-methyltransferase: cbiF (STM14_2517).
7. Cobalt-precorrin 5A <=> Cobalt-precorrin 5B. Cobalt-precorrin 5A + H2O <=> Cobalt-precorrin 5B + Acetaldehyde (R07772, EC 3.7.1.12). Catalysed by cobalt-precorrin 5A hydrolase: cbiG (STM14_2516).
8. Cobalt-precorrin 5B <=> Cobalt-precorrin 6. Cobalt-precorrin 5B + S-Adenosyl-L-methionine <=> Cobalt-precorrin 6 + S-Adenosyl-L-homocysteine (R07773, EC 2.1.1.195). Catalysed by cobalt-precorrin-5B (C1)-methyltransferase: cbiD (STM14_2520).
9. Cobalt-precorrin 6 <=> Cobalt-dihydro-precorrin 6. Cobalt-precorrin 6 + NADH + H+ <=> Cobalt-dihydro-precorrin 6 + NAD+ (R05812, EC 1.3.1.106). Catalysed by precorrin-6A/cobalt-precorrin-6A reductase: cbiJ (STM14_2514).
10. Cobalt-dihydro-precorrin 6 <=> Cobalt-precorrin 7. Cobalt-dihydro-precorrin 6 + S-Adenosyl-L-methionine <=> Cobalt-precorrin 7 + S-Adenosyl-L-homocysteine + CO2 (R07774, EC 2.1.1.196). Catalysed by cobalt-precorrin-6B (C15)-methyltransferase: cbiT (STM14_2518).
11. Cobalt-precorrin 7 <=> Cobalt-precorrin 8. Cobalt-precorrin 7 + S-Adenosyl-L-methionine <=> Cobalt-precorrin 8 + S-Adenosyl-L-homocysteine (R07775, EC 2.1.1.289). Catalysed by cobalt-precorrin-7 (C5)-methyltransferase: cbiE (STM14_2519).
12. Cobalt-precorrin 8 <=> Cobyrinate (R05814, EC 5.4.99.60). Catalysed by precorrin-8X/cobalt-precorrin-8 methylmutase: cbiC (STM14_2521).
13. Cobyrinate <=> Cob(II)yrinate a,c diamide. Cobyrinate + 2 L-Glutamine + 2 ATP + 2 H2O <=> Cob(II)yrinate a,c diamide + 2 L-Glutamate + 2 ADP + 2 Orthophosphate (R05815, EC 6.3.5.11). Catalysed by cobyrinic acid a,c-diamide synthase: cbiA (STM14_2523).

Reaction sequence 83 (genes listed for only part of it)
1. Acetyl-CoA <=> Pyruvate. Reaction R01196 (nifJ), as in the alternative to steps 1-3 of reaction sequence 61. Alternatively: Reaction R10866 (nifJ), as in the alternative to steps 1-3 of reaction sequence 61.
2. Pyruvate <=> Phosphoenolpyruvate. ATP + Pyruvate + H2O <=> AMP + Phosphoenolpyruvate + Orthophosphate (R00199, EC 2.7.9.2). Catalysed by pyruvate, water dikinase: pps (STM14_1639).
3. Phosphoenolpyruvate <=> Oxaloacetate. Orthophosphate + Oxaloacetate <=> H2O + Phosphoenolpyruvate + CO2 (R00345, EC 4.1.1.31). Catalysed by phosphoenolpyruvate carboxylase: ppc (STM14_4954).
4. Oxaloacetate <=> (S)-Malate. Reaction R00342 (mdh), as in step 10 of reaction sequence 6.
5. (S)-Malate <=> Fumarate. Reaction R01082 (orf70, fumA, fumB, STM14_0886, STM14_0885, fumC), as in step 9 of reaction sequence 6.
6. Fumarate <=> Succinate. Reaction R02164 (sdhA, sdhB, sdhC, sdhD, frdA, frdB, frdC, frdD), as in step 8 of reaction sequence 6.
7. Succinate <=> Succinyl-CoA. Reaction R00405 (sucD, sucC), as in step 7 of reaction sequence 6.
8. Succinyl-CoA <=> 2-Oxoglutarate. Reaction R01197. No gene is listed for this step.
9. 2-Oxoglutarate <=> Isocitrate. Reaction R00267 (icdA, STM14_1485), as in step 3 of reaction sequence 6.
10. Isocitrate <=> cis-Aconitate. Reaction R01900 (acnA, acnB), as in step 2 of reaction sequence 6.
11. cis-Aconitate <=> Citrate. Reaction R01325 (acnA, acnB), as in step 2 of reaction sequence 6.

Name of this pathway: Metabolic pathways - Salmonella enterica subsp. enterica serovar Typhimurium 14028S
KEGG pathway seo01100
